C4 photosynthetic carbon assimilation cycle, NADP-ME type in Klebsiella pneumoniae subsp. pneumoniae HS11286
Subsystem of Klebsiella_pneumoniae_subsp._pneumoniae_HS11286_Metacyc (JunGeng/Microbiota-D3), a genome-scale metabolic model of Klebsiella pneumoniae subsp. pneumoniae HS11286. It holds 3 reactions and 3 genes.

- hydrogencarbonate + H+ <-> CO2 + H2O in the system. carbonic anhydrase;carbonate dehydratase;beta-carbonic anhydrase (EC 4.2.1.1), encoded by KPHS_29950 [YP_005227295.1]. PMID 2433278.
- hydrogencarbonate + phosphoenolpyruvate -> oxaloacetate + phosphate in the system. phosphoenolpyruvate carboxylase (EC 4.1.1.31), encoded by KPHS_00980 [YP_005224398.1].
- (S)-malate + NADP+ -> CO2 + NADPH + pyruvate in the system. malate dehydrogenase (oxaloacetate-decarboxylating) (NADP+) (EC 1.1.1.40), encoded by KPHS_38670 [YP_005228167.1].